A KEGG organism pathway
Organism: Rhizobium leguminosarum bv. trifolii WSM1325 (Prokaryotes > Bacteria > Alphaproteobacteria > Rhizobium)
Derived from the reference map by orthology, which does not show that the pathway is active here.

## Reaction sequence 1
1) 3-Phospho-D-glycerate => 3-Phosphonooxypyruvate. 3-Phospho-D-glycerate + NAD+ <=> 3-Phosphonooxypyruvate + NADH + H+ (R01513, EC 1.1.1.95). Catalysed by D-3-phosphoglycerate dehydrogenase / 2-oxoglutarate reductase: Rleg_3486, Rleg_4983.
2) 3-Phosphonooxypyruvate => O-Phospho-L-serine. O-Phospho-L-serine + 2-Oxoglutarate <=> 3-Phosphonooxypyruvate + L-Glutamate (R04173, EC 2.6.1.52). Catalysed by phosphoserine aminotransferase: Rleg_3487.
3) O-Phospho-L-serine => L-Serine. O-Phospho-L-serine + H2O <=> L-Serine + Orthophosphate (R00582, EC 3.1.3.3). Catalysed by phosphoserine phosphatase: Rleg_2797.

## Further reactions
Glycine => L-Serine. 5,10-Methylenetetrahydrofolate + Glycine + H2O <=> Tetrahydrofolate + L-Serine (R00945, EC 2.1.2.1). Catalysed by glycine hydroxymethyltransferase: Rleg_1266.
D-Glycerate => 2-Phospho-D-glycerate. D-Glycerate + ATP <=> 2-Phospho-D-glycerate + ADP (R08572, EC 2.7.1.165). Catalysed by glycerate 2-kinase: Rleg_1644.
2-Phospho-D-glycerate <=> Phosphoenolpyruvate. 2-Phospho-D-glycerate <=> Phosphoenolpyruvate + H2O (R00658, EC 4.2.1.11). Catalysed by enolase 1/2/3: Rleg_1794.
Oxaloacetate => (S)-Malate. (S)-Malate + NAD+ <=> Oxaloacetate + NADH + H+ (R00342, EC 1.1.1.37). Catalysed by malate dehydrogenase: Rleg_3974.
Acetate <=> Acetyl phosphate. ATP + Acetate <=> ADP + Acetyl phosphate (R00315, EC 2.7.2.1). Catalysed by acetate kinase: Rleg_3470.
Acetate <=> Acetyl-CoA. ATP + Acetate + CoA <=> AMP + Diphosphate + Acetyl-CoA (R00235, EC 6.2.1.1). Catalysed by acetyl-CoA synthetase: Rleg_3834, Rleg_4245.
(2R)-3-Sulfolactate => 3-Sulfopyruvate. (2R)-3-Sulfolactate + NAD+ <=> 3-Sulfopyruvate + NADH + H+ (R07136, EC 1.1.1.37). Catalysed by malate dehydrogenase: Rleg_3974.
Glycerone phosphate <=> D-Fructose 1,6-bisphosphate. D-Fructose 1,6-bisphosphate <=> Glycerone phosphate + D-Glyceraldehyde 3-phosphate (R01068, EC 4.1.2.13). Catalysed by fructose-bisphosphate aldolase, class I: Rleg_3539; fructose-bisphosphate aldolase, class II: Rleg_5315; fructose-bisphosphate aldolase, class I: Rleg_5219, Rleg_0294.
L-Serine => 5,10-Methylenetetrahydromethanopterin. L-Serine + 5,6,7,8-Tetrahydromethanopterin <=> 5,10-Methylenetetrahydromethanopterin + Glycine + H2O (R09099, EC 2.1.2.1). Catalysed by glycine hydroxymethyltransferase: Rleg_1266.
2-Phospho-D-glycerate <=> 3-Phospho-D-glycerate (R01518, EC 5.4.2.11). Catalysed by 2,3-bisphosphoglycerate-dependent phosphoglycerate mutase: Rleg_2199, Rleg_4440.
Formate => CO2. Formate + NAD+ <=> H+ + CO2 + NADH (R00519, EC 1.17.1.9). Catalysed by formate dehydrogenase major subunit: Rleg_3925; formate dehydrogenase iron-sulfur subunit: Rleg_3926; formate dehydrogenase subunit delta: Rleg_3923; formate dehydrogenase subunit gamma: Rleg_3927.
Formaldehyde => Formate. Formaldehyde + NAD+ + H2O <=> Formate + NADH + H+ (R00604, EC 1.2.1.46). Catalysed by glutathione-independent formaldehyde dehydrogenase: Rleg_6435.
Formaldehyde <=> S-(Hydroxymethyl)glutathione. Glutathione + Formaldehyde <=> S-(Hydroxymethyl)glutathione (R06982, EC 4.4.1.22). Catalysed by S-(hydroxymethyl)glutathione synthase: Rleg_4832.
S-(Hydroxymethyl)glutathione => S-Formylglutathione. S-(Hydroxymethyl)glutathione + NAD+ <=> S-Formylglutathione + NADH + H+ (R06983, EC 1.1.1.284). Catalysed by S-(hydroxymethyl)glutathione dehydrogenase / alcohol dehydrogenase: Rleg_4830.
S-Formylglutathione => Formate. S-Formylglutathione + H2O <=> Formate + Glutathione (R00527, EC 3.1.2.12). Catalysed by S-formylglutathione hydrolase: Rleg_4831.
Methylamine => N-Methyl-L-glutamate. Methylamine + L-Glutamate <=> Ammonia + N-Methyl-L-glutamate (R01586, EC 2.1.1.21). Catalysed by methylamine---glutamate N-methyltransferase subunit A: Rleg_6575; methylamine---glutamate N-methyltransferase subunit B: Rleg_6576; methylamine---glutamate N-methyltransferase subunit C: Rleg_6577.
N-Methyl-L-glutamate => Formaldehyde. N-Methyl-L-glutamate + Acceptor + H2O <=> L-Glutamate + Formaldehyde + Reduced acceptor (R00609, EC 1.5.99.5). Catalysed by methylglutamate dehydrogenase subunit A: Rleg_7233; methylglutamate dehydrogenase subunit B: Rleg_7232; methylglutamate dehydrogenase subunit C: Rleg_7231; methylglutamate dehydrogenase subunit D: Rleg_7230.
Trimethylamine => Trimethylamine N-oxide. Trimethylamine + NADPH + H+ + Oxygen <=> Trimethylamine N-oxide + NADP+ + H2O (R05623, EC 1.14.13.148). Catalysed by trimethylamine monooxygenase: Rleg_6584.

The pathway described above: Methane metabolism - Rhizobium leguminosarum bv. trifolii WSM1325
KEGG pathway rlg00680
Class: Metabolism > Energy metabolism

## Modules complete in this genome
Serine biosynthesis, glycerate-3P => serine (M00020)
